bin_43_metaspades (gzampieri/coco_paper): genome-scale metabolic model of an organism or community that the file does not name
File bin_43_metaspades.xml in the GitHub repository gzampieri/coco_paper.
Description: This model was built with CarveMe version 1.4.1

The model has 1644 reactions, 1159 metabolites and 726 genes. Metabolites by compartment: cytosol 820, periplasm 196, extracellular space 143.
The model file names no subsystems; reactions are grouped by the subsystem or pathway that their identifiers have in BiGG, VMH, KEGG or MetaCyc, so a group may be only a fragment of its pathway.

Subsystems (reactions, genes):
- Glycerophospholipid metabolism: 150, 15
- Exchange and demand reactions: 139, 0
- Cofactor and Prosthetic Group Biosynthesis: 137, 114
- Transport, Inner Membrane: 130, 66
- Cell Envelope Biosynthesis: 108, 37
- Nucleotide Salvage Pathway: 86, 45
- Transport, Outer Membrane Porin: 72, 3
- Transport: 66, 51
- Membrane Lipid Metabolism: 59, 31
- Alternate Carbon Metabolism: 51, 38
- Lipopolysaccharide Biosynthesis / Recycling: 38, 25
- Oxidative Phosphorylation: 35, 50
- Inorganic Ion Transport and Metabolism: 35, 34
- Arginine and proline metabolism: 30, 25
- Murein Recycling: 29, 18
- Transport, Outer Membrane: 28, 11
- Transport, extracellular: 23, 12
- Purine and Pyrimidine Biosynthesis: 23, 22
- Tyrosine, Tryptophan, and Phenylalanine Metabolism: 22, 25
- Glycolysis / Gluconeogenesis: 17, 22
- Lysine metabolism: 16, 6
- Valine, leucine, and isoleucine metabolism: 15, 12
- Methionine Metabolism: 15, 11
- PHAs Metabolism: 14, 1
- Reactions with no subsystem: 13, 12
- Threonine and Lysine Metabolism: 13, 11
- Folate Metabolism: 13, 10
- Citric Acid Cycle: 12, 19
- Murein Biosynthesis: 12, 6
- Aromatic Compound degradation: 11, 5
- Cysteine Metabolism: 11, 15
- Pyruvate metabolism: 10, 12
- Histidine metabolism: 10, 12
- Fatty acid synthesis: 10, 2
- Alanine and Aspartate Metabolism: 9, 7
- Aromatic Compounds Degradation, B Ketoadipate pathway: 7, 2
- Pentose phosphate pathway: 7, 6
- Glycine and Serine Metabolism: 7, 6
- Vitamins and Cofactor Biosynthesis: 6, 4
- Energy Metabolism: 6, 4
- Valine, leucine and isoleucine degradation: 6, 4
- Fatty Acid Metabolism: 6, 2
- Glutamate metabolism: 6, 6
- Lipids: 5, 2
- Sulfur metabolism: 5, 3
- Anaplerotic Reactions: 5, 6
- NAD Metabolism: 5, 3
- Redox Metabolism: 4, 2
- Methylglyoxal Metabolism: 4, 3
- TCA cycle: 3, 3
- ATP-driven transport: 3, 9
- Glycine, serine and threonine metabolism: 3, 3
- Purine metabolism: 3, 1
- Pyrimidine metabolism: 3, 2
- Glycine, serine, alanine, and threonine metabolism: 3, 2
- Amino Acid Metabolism: 3, 3
- Fatty Acid Degradation: 2, 1
- Propanoate metabolism: 2, 4
- Nucleotides and nucleic acids: 2, 1
- Nucleotides: 2, 2
- Purine synthesis: 2, 1
- Tryptophan metabolism: 2, 1
- Respiratory chain: 2, 0
- Alternate Carbon and Nitrogen source, Amines and Polyamines Metabolism: 2, 2
- Other Amino Acid Metabolism: 2, 1
- Transport, ABC system: 2, 2
- Nucleotide Metabolism: 2, 3
- Folate biosynthesis: 2, 1
- Riboflavin metabolism: 2, 2
- Fructose and mannose metabolism: 2, 2
- Photosynthesis: 2, 2
- Galactose metabolism: 2, 0
- Glyoxylate and dicarboxylate metabolism: 2, 5
- Terpenoid backbone biosynthesis: 2, 2
- Central Metabolism: 2, 2
- Oxidoreduction of electron transfer metabolites: 2, 2
- Nitrogen metabolism: 2, 1
- Biomass and maintenance functions: 2, 3
- Gluconeogenesis: 2, 1
- Respiration: 2, 2
- Benzoate degradation: 1, 2
- Urea cycle and metabolism of amino groups: 1, 1
- Aminosugars metabolism: 1, 0
- Alternate Carbon, Butanediol Metabolism: 1, 3
- Coenzymes and prosthetic groups: 1, 1
- Purine metabolism (De novo): 1, 2
- ROS Detoxification: 1, 1
- Other function: 1, 0
- Phenylacetyl-CoA pathway: 1, 3
- Fatty acid activation: 1, 2
- Methane metabolism: 1, 7
- Iron uptake and metabolism: 1, 1
- Membrane Metabolism: 1, 0
- Glycerolipid metabolism: 1, 1
- Calvin cycle/Pentose phosphate pathway: 1, 1
- Butanoate metabolism: 1, 3
- Tyrosine metabolism: 1, 2
- Amino acids and related molecules: 1, 1
- Channel-type facilitator: 1, 5
- Starch and sucrose metabolism: 1, 1
- Carbohydrates and related molecules: 1, 0
- Polyprenyl Metabolism: 1, 1
- 1 2 Propanediol Catabolism: 1, 0
- Nicotinate and nicotinamide metabolism: 1, 1
- Other: 1, 0
- Glutathione metabolism: 1, 2
- ORN transport: 1, 1
- Aromatic Acid Breakdown: 1, 0
- Phenylalanine metabolism: 1, 2
- Vitamin B6 metabolism: 1, 2
- Pyridoxine Metabolism: 1, 1
- SUCC transport: 1, 1
- Cofactor and Prosthetic Group Metabolism: 1, 4
- Wood Ljungadhl Pathway: 1, 0

Biomass reaction Biomass reaction: 0.000215957 10-Formyltetrahydrofolate + 0.497466 L-Alanine + 0.000215957 S-Adenosyl-L-methionine + 0.286451 L-Arginine + 0.233442 L-Asparagine + 0.233442 L-Aspartate + 52.4155 ATP + 0.00504062 Calcium + 0.00504062 Chloride + 0.000557809 Coenzyme A + 9.68419e-05 Co2+ + 0.129292 CTP + 0.000686609 Cu2+ + 0.0886878 L-Cysteine + 0.0253397 DATP + 0.0261638 DCTP + 0.0261638 DGTP + 0.0253397 DTTP + 0.000215957 Flavin adenine dinucleotide oxidized + 0.00650293 Fe2+ + 0.00756142 Fe3+ + 0.254849 L-Glutamine + 0.254849 L-Glutamate + 0.59329 Glycine + 0.208303 GTP + 47.0666 H2O + 0.0917461 L-Histidine + 0.281354 L-Isoleucine + 0.189029 Potassium + 0.436303 L-Leucine + 0.332324 L-Lysine + 0.148832 L-Methionine + 0.00840103 Magnesium + 0.000215957 5,10-Methylenetetrahydrofolate + 0.000669178 Mn2+ + 9.68419e-05 Menaquinol 8 + 0.00177318 Nicotinamide adenine dinucleotide + 0.000432883 Nicotinamide adenine dinucleotide phosphate + 0.179414 L-Phenylalanine + 0.214074 L-Proline + 0.000215957 Pyridoxal 5'-phosphate + 0.000215957 Riboflavin + 0.208977 L-Serine + 0.004201 Sulfate + 0.000215957 5,6,7,8-Tetrahydrofolate + 0.000215957 Thiamine diphosphate + 0.245675 L-Threonine + 0.0550478 L-Tryptophan + 0.133541 L-Tyrosine + 0.0968419 Undecaprenyl-diphospho-N-acetylmuramoyl-(N-acetylglucosamine)-L-ala-D-glu-meso-2,6-diaminopimeloyl-D-ala-D-ala + 0.139553 UTP + 0.409798 L-Valine + 0.000330231 Zinc => 52.2462 ADP + 52.2462 H+ + 52.242 Phosphate + 0.749462 Diphosphate